One subsystem of LF_bin_28_pep (JianfengLiu1/Biohydrogen_GEMs_iMeta), a genome-scale metabolic model of an organism or community that the file does not name: 3 reactions and 1 gene.
The model file names no subsystems; reactions are grouped by the subsystem or pathway that their identifiers have in BiGG, VMH, KEGG or MetaCyc, so a group may be only a fragment of its pathway.

reaction | equation | compartment | EC | gene rule | PMID
Co transport via diffusion (extracellular to periplasm) | Carbon monoxide [extracellular space] <-> Carbon monoxide [periplasm] | several | - | none (spontaneous) | -
Novobiocin transport via diffusion (extracellular to periplasm) | Novobiocin [extracellular space] <-> Novobiocin [periplasm] | several | - | none (spontaneous) | -
Novobiocin transport via TolC system | H+ [periplasm] + Novobiocin [periplasm] -> H+ [cytosol] + Novobiocin [extracellular space] | several | - | LF_bin_28_GM001094 | -

Subsystem: Transport, Outer Membrane